Phenylpropanoid biosynthesis in Pseudomonas aeruginosa NCMG1179
Subsystem of AGORA2 Pseudomonas aeruginosa NCMG1179, a genome-scale metabolic model of Pseudomonas aeruginosa NCMG1179, version 2.01. It holds 4 reactions and 2 genes.
Reactions are grouped by the subsystem they have in other AGORA2 strains.

1. Coniferyl aldehyde:NADP oxidoreductase
   Coniferaldehyde + Water + Nicotinamide adenine dinucleotide phosphate <=> Ferulate + 2 proton + Nicotinamide adenine dinucleotide phosphate - reduced  (cytoplasm)
   Genes: NCGM1179_RS29380 or WP_003095001.1

2. Coniferyl aldehyde:NAD oxidoreductase
   Coniferaldehyde + Water + Nicotinamide adenine dinucleotide <=> Ferulate + 2 proton + Nicotinamide adenine dinucleotide - reduced  (cytoplasm)
   Genes: NCGM1179_RS29380 or WP_003095001.1

3. sinapoyl aldehyde:NADP oxidoreductase
   Water + Nicotinamide adenine dinucleotide phosphate + Sinapaldehyde <=> 2 proton + Nicotinamide adenine dinucleotide phosphate - reduced + Sinapate  (cytoplasm)
   Genes: WP_003095001.1 or NCGM1179_RS29380

4. sinapoyl aldehyde:NAD oxidoreductase
   Water + Nicotinamide adenine dinucleotide + Sinapaldehyde <=> 2 proton + Nicotinamide adenine dinucleotide - reduced + Sinapate  (cytoplasm)
   Genes: WP_003095001.1 or NCGM1179_RS29380